Pathway: Sulfur cycle - Salmonella enterica subsp. enterica serovar Enteritidis EC20090531
KEGG pathway senq01320
Organism: Salmonella enterica subsp. enterica serovar Enteritidis EC20090531 (Prokaryotes > Bacteria > Enterobacteria > Salmonella)
The steps and any description are KEGG's general ones. This genome's genes are matched to them by orthology.
Class: Pathway map

[Assimilatory sulfate reduction, sulfate => H2S (module M00176, complete in this genome)]
(1) Sulfate => Adenylyl sulfate. ATP + Sulfate <=> Diphosphate + Adenylyl sulfate (R00529, EC 2.7.7.4). Catalysed by sulfate adenylyltransferase subunit 1: cysN (AU40_15855); sulfate adenylyltransferase subunit 2: AU40_15860.
(2) Adenylyl sulfate => 3'-Phosphoadenylyl sulfate. ATP + Adenylyl sulfate <=> ADP + 3'-Phosphoadenylyl sulfate (R00509, EC 2.7.1.25). Catalysed by adenylylsulfate kinase: AU40_15850.
(3) 3'-Phosphoadenylyl sulfate => Sulfite. Thioredoxin + 3'-Phosphoadenylyl sulfate <=> Thioredoxin disulfide + Sulfite + Adenosine 3',5'-bisphosphate (R02021, EC 1.8.4.8). Catalysed by phosphoadenosine phosphosulfate reductase: AU40_15920.
(4) Sulfite => Hydrogen sulfide. Hydrogen sulfide + 3 NADP+ + 3 H2O <=> Sulfite + 3 NADPH + 3 H+ (R00858, EC 1.8.1.2). Catalysed by sulfite reductase (NADPH) flavoprotein alpha-component: cysJ (AU40_15930); sulfite reductase (NADPH) hemoprotein beta-component: AU40_15925.

[Further reactions]
Hydrogen sulfide => L-Cysteine. O-Acetyl-L-serine + Hydrogen sulfide <=> L-Cysteine + Acetate (R00897, EC 2.5.1.47). Catalysed by cysteine synthase: AU40_02485, AU40_13725.
Links Tetrathionate and Thiosulfate. Tetrathionate + 2 e- <=> 2 Thiosulfate (R10150). Catalysed by tetrathionate reductase subunit A: AU40_09605; tetrathionate reductase subunit B: AU40_09595; tetrathionate reductase subunit C: AU40_09600.

[Modules complete in this genome]
Cysteine biosynthesis, serine => cysteine (M00021)
Assimilatory sulfate reduction, sulfate => H2S (M00176)
